# Cardiolipin Biosynthesis CL(16:0/17:0/a-17:0/18:0) (SMP0301902)

Organism: Mus musculus
Category: Metabolite Pathway / Metabolic

## Description
Cardiolipin (CL) is an important component of the inner mitochondrial membrane where it constitutes about 20% of the total lipid composition. It is essential for the optimal function of numerous enzymes that are involved in mitochondrial energy metabolism (Wikipedia). Cardiolipin biosynthesis occurs mainly in the mitochondria, but there also exists an alternative synthesis route for CDP-diacylglycerol that takes place in the endoplasmic reticulum. This second route may supplement this pathway. All membrane-localized enzymes are coloured dark green in the image. First, dihydroxyacetone phosphate (or glycerone phosphate) from glycolysis is used by the cytosolic enzyme glycerol-3-phosphate dehydrogenase [NAD(+)] to synthesize sn-glycerol 3-phosphate. Second, the mitochondrial outer membrane enzyme glycerol-3-phosphate acyltransferase esterifies an acyl-group to the sn-1 position of sn-glycerol 3-phosphate to form 1-acyl-sn-glycerol 3-phosphate (lysophosphatidic acid or LPA). Third, the enzyme 1-acyl-sn-glycerol-3-phosphate acyltransferase converts LPA into phosphatidic acid (PA or 1,2-diacyl-sn-glycerol 3-phosphate) by esterifying an acyl-group to the sn-2 position of the glycerol backbone. PA is then transferred to the inner mitochondrial membrane to continue cardiolipin synthesis. Fourth, magnesium-dependent phosphatidate cytidylyltransferase catalyzes the conversion of PA into CDP-diacylglycerol. Fifth, CDP-diacylglycerol--glycerol-3-phosphate 3-phosphatidyltransferase synthesizes phosphatidylglycerophosphate (PGP). Sixth, phosphatidylglycerophosphatase and protein-tyrosine phosphatase dephosphorylates PGP to form phosphatidylglycerol (PG). Last, cardiolipin synthase catalyzes the synthesis of cardiolipin by transferring a phosphatidyl group from a second CDP-diacylglycerol to PG. It requires a divalent metal cation cofactor.

## References
PMID 3027100, PMID 3755721, PMID 3015943, PMID 1721057, PMID 16682971, PMID 16141072